A KEGG organism pathway
Organism: Bifidobacterium bifidum PRL2010 (Prokaryotes > Bacteria > Actinomycetota > Bifidobacterium)
Derived from the reference map by orthology, which does not show that the pathway is active here.

Reaction sequence 1
1. L-Aspartate => Iminoaspartate. L-Aspartate + Oxygen <=> Iminoaspartate + Hydrogen peroxide (R00481, EC 1.4.3.16). Catalysed by L-aspartate oxidase: nadB (BBPR_0600).
2. Iminoaspartate => Quinolinate. Quinolinate + 2 H2O + Orthophosphate <=> Iminoaspartate + Glycerone phosphate (R04292, EC 2.5.1.72). Catalysed by quinolinate synthase: nadA (BBPR_0599).
3. Quinolinate => Nicotinate D-ribonucleotide. Nicotinate D-ribonucleotide + Diphosphate + CO2 <=> Quinolinate + 5-Phospho-alpha-D-ribose 1-diphosphate (R03348, EC 2.4.2.19). Catalysed by nicotinate-nucleotide pyrophosphorylase (carboxylating): nadC (BBPR_0601).
4. Nicotinate D-ribonucleotide <=> Deamino-NAD+. ATP + Nicotinate D-ribonucleotide <=> Diphosphate + Deamino-NAD+ (R03005, EC 2.7.7.18). Catalysed by nicotinate-nucleotide adenylyltransferase: nadD (BBPR_1127).
5. Deamino-NAD+ => NAD+. ATP + Deamino-NAD+ + L-Glutamine + H2O <=> AMP + Diphosphate + NAD+ + L-Glutamate (R00257, EC 6.3.5.1). Catalysed by NAD+ synthase (glutamine-hydrolysing): BBPR_1237.

Further reactions
  Nicotinate D-ribonucleotide <=> Nicotinate. Nicotinate D-ribonucleotide + Diphosphate + ADP + Orthophosphate <=> Nicotinate + 5-Phospho-alpha-D-ribose 1-diphosphate + ATP + H2O + H+ (R01724, EC 6.3.4.21). Catalysed by nicotinate phosphoribosyltransferase: pncB (BBPR_0350).
  Nicotinate D-ribonucleotide => Nicotinate D-ribonucleoside. Nicotinate D-ribonucleotide + H2O <=> Nicotinate D-ribonucleoside + Orthophosphate (R03346, EC 3.1.3.5). Catalysed by 5'-nucleotidase: BBPR_1505.
  Deamino-NAD+ => Nicotinate D-ribonucleotide. Deamino-NAD+ + H2O <=> AMP + Nicotinate D-ribonucleotide (R03004, EC 3.6.1.22). Catalysed by NAD+ diphosphatase: BBPR_0391.
  Nicotinamide => Nicotinate. Nicotinamide + H2O <=> Nicotinate + Ammonia (R01268, EC 3.5.1.19). Catalysed by nicotinamidase/pyrazinamidase: pncA (BBPR_0785).
  NAD+ => Nicotinamide D-ribonucleotide. NAD+ + H2O <=> AMP + Nicotinamide D-ribonucleotide (R00103, EC 3.6.1.22). Catalysed by NAD+ diphosphatase: BBPR_0391.
  Nicotinamide D-ribonucleotide <=> NAD+. ATP + Nicotinamide D-ribonucleotide <=> Diphosphate + NAD+ (R00137, EC 2.7.7.18). Catalysed by nicotinate-nucleotide adenylyltransferase: nadD.
  NAD+ => NADP+. ATP + NAD+ <=> ADP + NADP+ (R00104, EC 2.7.1.23). Catalysed by NAD+ kinase: BBPR_1137.
  NAD+ => Nicotinamide. NAD+ + Histone N6-acetyl-L-lysine + H2O <=> Nicotinamide + Histone-L-lysine + O-Acetyl-ADP-ribose + H+ (R10633, EC 2.3.1.286). Catalysed by NAD-dependent protein deacetylase/lipoamidase: BBPR_1809.
  NAD+ => Nicotinamide. NAD+ + Protein N6-acetyl-L-lysine + H2O <=> Nicotinamide + Protein lysine + O-Acetyl-ADP-ribose + H+ (R10634, EC 2.3.1.286). Catalysed by NAD-dependent protein deacetylase/lipoamidase: BBPR_1809.
  NAD+ <=> NADP+. NADPH + NAD+ + H+ <=> NADP+ + NADH + H+ (R13176, EC 7.1.1.1). Catalysed by proton-translocating NAD(P)+ transhydrogenase subunit alpha: pntA1 (BBPR_0827), pntA (BBPR_0828); proton-translocating NAD(P)+ transhydrogenase subunit beta: pntB (BBPR_0829).
  Nicotinamide D-ribonucleotide => Nicotinate D-ribonucleotide. Nicotinamide D-ribonucleotide + H2O <=> Nicotinate D-ribonucleotide + Ammonia (R02322, EC 3.5.1.42). Catalysed by nicotinamide-nucleotide amidase: cinA (BBPR_1273).
  Nicotinamide D-ribonucleotide => Nicotinamide-beta-riboside. Nicotinamide D-ribonucleotide + H2O <=> Nicotinamide-beta-riboside + Orthophosphate (R02323, EC 3.1.3.5). Catalysed by 5'-nucleotidase: BBPR_1505.

The pathway described above: Nicotinate and nicotinamide metabolism - Bifidobacterium bifidum PRL2010
KEGG pathway bbp00760
Class: Metabolism > Metabolism of cofactors and vitamins

Modules complete in this genome
  NAD biosynthesis, aspartate => quinolinate => NAD (M00115)
